Cardiolipin Biosynthesis CL(15:0/18:2(9Z,11Z)/19:0/i-22:0) (SMP0662450)

Organism: Rattus norvegicus
Category: Metabolite Pathway / Metabolic
Propagated by homology from SMP0221934

Description:
Cardiolipin (CL) is an important component of the inner mitochondrial membrane where it constitutes about 20% of the total lipid composition. It is essential for the optimal function of numerous enzymes that are involved in mitochondrial energy metabolism (Wikipedia). Cardiolipin biosynthesis occurs mainly in the mitochondria, but there also exists an alternative synthesis route for CDP-diacylglycerol that takes place in the endoplasmic reticulum. This second route may supplement this pathway. All membrane-localized enzymes are coloured dark green in the image. First, dihydroxyacetone phosphate (or glycerone phosphate) from glycolysis is used by the cytosolic enzyme glycerol-3-phosphate dehydrogenase [NAD(+)] to synthesize sn-glycerol 3-phosphate. Second, the mitochondrial outer membrane enzyme glycerol-3-phosphate acyltransferase esterifies an acyl-group to the sn-1 position of sn-glycerol 3-phosphate to form 1-acyl-sn-glycerol 3-phosphate (lysophosphatidic acid or LPA). Third, the enzyme 1-acyl-sn-glycerol-3-phosphate acyltransferase converts LPA into phosphatidic acid (PA or 1,2-diacyl-sn-glycerol 3-phosphate) by esterifying an acyl-group to the sn-2 position of the glycerol backbone. PA is then transferred to the inner mitochondrial membrane to continue cardiolipin synthesis. Fourth, magnesium-dependent phosphatidate cytidylyltransferase catalyzes the conversion of PA into CDP-diacylglycerol. Fifth, CDP-diacylglycerol--glycerol-3-phosphate 3-phosphatidyltransferase synthesizes phosphatidylglycerophosphate (PGP). Sixth, phosphatidylglycerophosphatase and protein-tyrosine phosphatase dephosphorylates PGP to form phosphatidylglycerol (PG). Last, cardiolipin synthase catalyzes the synthesis of cardiolipin by transferring a phosphatidyl group from a second CDP-diacylglycerol to PG. It requires a divalent metal cation cofactor.

References:
PMID 15057822, PMID 22673903, PMID 15489334, PMID 15632090